Pathway: D-Amino acid metabolism - Campylobacter jejuni subsp. jejuni ICDCCJ07001
KEGG pathway cjn00470
Organism: Campylobacter jejuni subsp. jejuni ICDCCJ07001 (Prokaryotes > Bacteria > Campylobacterota > Campylobacter)
Projected from a reference pathway through KEGG orthologs, so not all of it need apply to this organism.
Class: Metabolism > Metabolism of other amino acids

[Reactions]
* L-Alanine <=> D-Alanine (R00401, EC 5.1.1.1). Catalysed by alanine racemase: ICDCCJ07001_860.
* L-Aspartate <=> D-Aspartate (R00491, EC 5.1.1.13). Catalysed by aspartate racemase: ICDCCJ07001_79.
* D-Glutamine => D-Glutamate. D-Glutamine + H2O <=> D-Glutamate + Ammonia (R01579, EC 3.5.1.2). Catalysed by phosphoribosylformylglycinamidine synthase subunit PurQ / glutaminase: ICDCCJ07001_463.
* D-Glutamate => UDP-N-acetylmuramoyl-L-alanyl-D-glutamate. ATP + UDP-N-acetylmuramoyl-L-alanine + D-Glutamate <=> ADP + Orthophosphate + UDP-N-acetylmuramoyl-L-alanyl-D-glutamate (R02783, EC 6.3.2.9). Catalysed by UDP-N-acetylmuramoylalanine--D-glutamate ligase: ICDCCJ07001_398.
* meso-2,6-Diaminoheptanedioate => L-Lysine. meso-2,6-Diaminoheptanedioate <=> L-Lysine + CO2 (R00451, EC 4.1.1.20). Catalysed by diaminopimelate decarboxylase: ICDCCJ07001_286.
